Roseibacterium-elongatum (paromita98/RECONSTRUCTION-OF-GENOME-SCALE-METABOLIC-MODEL): glutathione-mediated detoxification II
Organism: Roseicyclus elongatus
8 reactions and 2 genes.

reaction | equation | compartment | EC | gene rule | PMID
rxn00350_c0: glutathione gamma-glutamylaminopeptidase | H2O + GSH -> L-Glutamate + Cys-Gly | cytosol | 3.4.19.13 | - | -
rxn00566_c0: L-Cysteine hydrogen-sulfide-lyase (deaminating; pyruvate-forming) | H2O + L-Cysteine -> H+ + Pyruvate + NH3 + H2S | cytosol | 4.4.1.1, 4.2.1.15 | NZ_CP004372_1_2791937_2793049 or NZ_CP004372_1_3194951_3193794 | -
rxn01735_c0: L-Cystine L-Cysteine-lyase (deaminating) | H2O + L-Cystine <-> Pyruvate + NH3 + Thiocysteine | cytosol | 4.4.1.1, 4.2.1.15 | NZ_CP004372_1_2791937_2793049 or NZ_CP004372_1_3194951_3193794 | -
rxn00950_c0: Cystathionine L-homocysteine-lyase (deaminating) | H2O + Cystathionine -> Pyruvate + NH3 + Homocysteine | cytosol | 4.4.1.13, 4.4.1.6, 4.4.1.8 | - | -
rxn03379_c0: Selenocystathionine L-homocysteine-lyase (deaminating) | H2O + Selenocystathionine -> Pyruvate + NH3 + Selenohomocysteine | cytosol | 4.4.1.13, 4.4.1.6, 4.4.1.8 | - | -
rxn06282_c0: S-Alkyl-L-cysteine alkylthiol-lyase (deaminating) | H2O + H+ + S-Alkyl-L-cysteine -> Pyruvate + NH3 + Alkyl thiol | cytosol | 4.4.1.13, 4.4.1.6, 4.4.1.8 | - | -
rxn06404_c0: RS-CH2-CH(NH3+)COO- thiol-lyase (deaminating) | H2O + H+ + S-Aryl-L-cysteine -> Pyruvate + NH3 + RSH | cytosol | 4.4.1.13, 4.4.1.6, 4.4.1.8 | - | -
rxn15166_c0: L-cystathionine L-homocysteine-lyase (deaminating; pyruvate-forming) | H2O + (2R)-2-azaniumyl-4-{[(2R)-2-azaniumyl-2-carboxylatoethyl]sulfanyl}butanoate -> Pyruvate + NH3 + Homocysteine | cytosol | 4.4.1.13, 4.4.1.6, 4.4.1.8 | - | -

Genes: NZ_CP004372_1_2791937_2793049, NZ_CP004372_1_3194951_3193794